One subsystem of Bifidobacterium_longum_NCC2705_SEED_model (yw595/SEED), a genome-scale metabolic model of Bifidobacterium longum NCC2705: 3 reactions and 102 genes.

- -> Protein biosynthesis in the cytosol. Protein biosynthesis, encoded by peg.1571 and peg.372 and peg.373 and peg.374 and peg.1038 and peg.1039 and peg.274 and peg.1005 and peg.1006 and peg.1298 and peg.1299 and peg.1626 and peg.672 and peg.555 and peg.1429 and peg.1376 and peg.988 and peg.383 and peg.384 and peg.386 and peg.1598 and peg.1703 and peg.594 and peg.1523 and peg.1524 and peg.1525 and peg.1527 and peg.303 and peg.267 and peg.1554 and peg.1643 and peg.1691 and peg.158 and peg.17 and peg.18 and peg.826 and peg.433 and peg.364 and peg.1493 and peg.1494 and peg.1223 and peg.1468 and peg.793 and peg.830 and peg.1204 and peg.1765 and peg.1482 and peg.1472 and peg.1473 and peg.278 and peg.1499 and peg.1500 and peg.1501 and peg.1502 and peg.1503 and peg.1504 and peg.1505 and peg.1506 and peg.1507 and peg.1508 and peg.1509 and peg.1510 and peg.1511 and peg.1512 and peg.1513 and peg.1514 and peg.1515 and peg.1516 and peg.1517 and peg.1518 and peg.1519 and peg.1214 and peg.1215.
- -> DNA replication in the cytosol. DNA replication, encoded by (peg.125 and peg.1705 and peg.1380 and peg.1303 and peg.1304 and peg.834 and peg.1362 and peg.591 and peg.593 and peg.445 and peg.447 and peg.462 and peg.52 and peg.1083 and peg.587 and peg.588 and peg.385 and peg.1357) or (peg.125 and peg.1705 and peg.1380 and peg.1303 and peg.1304 and peg.834 and peg.1362 and peg.591 and peg.593 and peg.445 and peg.447 and peg.462 and peg.52 and peg.1083 and peg.587 and peg.588 and peg.1644 and peg.1357).
- -> RNA transcription in the cytosol. RNA transcription, encoded by peg.1356 and peg.1141 and peg.1142 and peg.300 and peg.268 and peg.1534 and peg.607 and peg.595 and peg.1526 and peg.1145.

Genes: peg.1571, peg.372, peg.373, peg.374, peg.1038, peg.1039, peg.274, peg.1005, peg.1006, peg.1298, peg.1299, peg.1626, peg.672, peg.555, peg.1429, peg.1376, peg.988, peg.383, peg.384, peg.386, peg.1598, peg.1703, peg.594, peg.1523, peg.1524, peg.1525, peg.1527, peg.303, peg.267, peg.1554, peg.1643, peg.1691, peg.158, peg.17, peg.18, peg.826, peg.433, peg.364, peg.1493, peg.1494, peg.1223, peg.1468, peg.793, peg.830, peg.1204, peg.1765, peg.1482, peg.1472, peg.1473, peg.278, peg.1499, peg.1500, peg.1501, peg.1502, peg.1503, peg.1504, peg.1505, peg.1506, peg.1507, peg.1508, peg.1509, peg.1510, peg.1511, peg.1512, peg.1513, peg.1514, peg.1515, peg.1516, peg.1517, peg.1518, peg.1519, peg.1214, peg.1215, peg.125, peg.1705, peg.1380, peg.1303, peg.1304, peg.834, peg.1362, peg.591, peg.593, peg.445, peg.447, peg.462, peg.52, peg.1083, peg.587, peg.588, peg.385, peg.1357, peg.1644, peg.1356, peg.1141, peg.1142, peg.300, peg.268, peg.1534, peg.607, peg.595, peg.1526, peg.1145

Subsystem: Macromolecule biosynthesis